Pathway: Degradation of aromatic compounds - Treponema succinifaciens
KEGG pathway tsu01220
Organism: Treponema succinifaciens (Prokaryotes > Bacteria > Spirochaetota > Treponema)
Genes are placed on KEGG's reference pathway by orthology. The organism may not use every step.
Class: Pathway map

[Reactions]
- 2-Hydroxymuconate <=> gamma-Oxalocrotonate (R03966, EC 5.3.2.6). Catalysed by 4-oxalocrotonate tautomerase: Tresu_1855.
- 2-Hydroxy-5-methyl-cis,cis-muconate <=> 2-Oxo-5-methyl-cis-muconate (R05389, EC 5.3.2.6). Catalysed by 4-oxalocrotonate tautomerase: Tresu_1855.
- 2-Carboxy-2,5-dihydro-5-oxofuran-2-acetate => 2-Oxo-2,3-dihydrofuran-5-acetate. 2-Carboxy-2,5-dihydro-5-oxofuran-2-acetate <=> 2-Oxo-2,3-dihydrofuran-5-acetate + CO2 (R03470, EC 4.1.1.44). Catalysed by 4-carboxymuconolactone decarboxylase: Tresu_1943, Tresu_1985.
